One subsystem of SRR9206196.asm1 (Gibbons-Lab/2021_microbiome_course_data), a genome-scale metabolic model of an organism or community that the file does not name: 8 reactions and 1 gene.
The model file names no subsystems; reactions are grouped by the subsystem or pathway that their identifiers have in BiGG, VMH, KEGG or MetaCyc, so a group may be only a fragment of its pathway.

reaction | equation | compartment | EC | gene rule | PMID
NADH hydratase | H2O + NADH -> (R)-NADHX | cytosol | - | k141_251_494 (can also be spontaneous) | -
NADHX epimerase | Adenosine 5'-(3-{5-[(2S)-5-carbamoyl-2-hydroxy-3,4-dihydropyridin-1-yl]-5-deoxy-?-D-ribofuranosyl} dihydrogen diphosphate) <-> (R)-NADHX | cytosol | - | - | -
NADH hydratase | H2O + NADH -> Adenosine 5'-(3-{5-[(2S)-5-carbamoyl-2-hydroxy-3,4-dihydropyridin-1-yl]-5-deoxy-?-D-ribofuranosyl} dihydrogen diphosphate) | cytosol | - | k141_251_494 (can also be spontaneous) | -
NADHX dehydratase | ADP + Adenosine 5'-(3-{5-[(2S)-5-carbamoyl-2-hydroxy-3,4-dihydropyridin-1-yl]-5-deoxy-?-D-ribofuranosyl} dihydrogen diphosphate) -> AMP + H+ + NADH + Phosphate | cytosol | - | - | -
NADPH hydratase | H2O + NADPH -> (R)-NADPHX | cytosol | - | k141_251_494 (can also be spontaneous) | -
NADPHX epimerase | (R)-NADPHX <-> (S)-NADPHX | cytosol | - | - | -
NADPHX dehydratase | ADP + (S)-NADPHX -> AMP + H+ + NADPH + Phosphate | cytosol | - | - | -
NADPH hydratase | H2O + NADPH -> (S)-NADPHX | cytosol | - | k141_251_494 (can also be spontaneous) | -

Subsystem: Metabolite Repair